Cysteine and methionine metabolism - Salmonella enterica subsp. enterica serovar Choleraesuis
KEGG pathway sec00270
Organism: Salmonella enterica subsp. enterica serovar Choleraesuis (Prokaryotes > Bacteria > Enterobacteria > Salmonella)
Derived from the reference map by orthology, which does not show that the pathway is active here.
Class: Metabolism > Amino acid metabolism

Cysteine and methionine are sulfur-containing amino acids. Cysteine is synthesized from serine through different pathways in different organism groups. In bacteria and plants, cysteine is converted from serine (via acetylserine) by transfer of hydrogen sulfide. In animals, methionine-derived homocysteine is used as sulfur source and its condensation product with serine (cystathionine) is converted to cysteine. Cysteine is metabolized to pyruvate in multiple routes. Methionine is an essential amino acid, which animals cannot synthesize. In bacteria and plants, methionine is synthesized from aspartate. S-Adenosylmethionine (SAM), synthesized from methionine and ATP, is a methyl group donor in many important transfer reactions including DNA methylation for regulation of gene expression. SAM may also be used to regenerate methionine in the methionine salvage pathway.

Methionine biosynthesis, aspartate => homoserine => methionine (module M00017, complete in this genome):
Step 1: L-Aspartate => 4-Phospho-L-aspartate. ATP + L-Aspartate <=> ADP + 4-Phospho-L-aspartate (R00480, EC 2.7.2.4). Catalysed by aspartate kinase: SCH_4099; bifunctional aspartokinase / homoserine dehydrogenase 1: thrA (SCH_0002); bifunctional aspartokinase / homoserine dehydrogenase 2: metL (SCH_3992).
Step 2: 4-Phospho-L-aspartate => L-Aspartate 4-semialdehyde. L-Aspartate 4-semialdehyde + Orthophosphate + NADP+ <=> 4-Phospho-L-aspartate + NADPH + H+ (R02291, EC 1.2.1.11). Catalysed by aspartate-semialdehyde dehydrogenase: asd (SCH_3469).
Step 3: L-Aspartate 4-semialdehyde <=> L-Homoserine. L-Homoserine + NAD+ <=> L-Aspartate 4-semialdehyde + NADH + H+ (R01773, EC 1.1.1.3). Catalysed by bifunctional aspartokinase / homoserine dehydrogenase 1: thrA; bifunctional aspartokinase / homoserine dehydrogenase 2: metL. Alternatively: L-Homoserine + NADP+ <=> L-Aspartate 4-semialdehyde + NADPH + H+ (R01775, EC 1.1.1.3). Catalysed by bifunctional aspartokinase / homoserine dehydrogenase 1: thrA; bifunctional aspartokinase / homoserine dehydrogenase 2: metL.
Step 4: L-Homoserine <=> O-Succinyl-L-homoserine. Succinyl-CoA + L-Homoserine <=> CoA + O-Succinyl-L-homoserine (R01777, EC 2.3.1.46). Catalysed by homoserine O-succinyltransferase/O-acetyltransferase: metA (SCH_4061).
Step 5: O-Succinyl-L-homoserine => L-Cystathionine. O-Succinyl-L-homoserine + L-Cysteine <=> L-Cystathionine + Succinate (R03260, EC 2.5.1.48). Catalysed by cystathionine gamma-synthase: metB (SCH_3991).
Step 6: From the product of step 3: L-Homoserine => O-Phospho-L-homoserine. ATP + L-Homoserine <=> ADP + O-Phospho-L-homoserine (R01771, EC 2.7.1.39). Catalysed by homoserine kinase: thrB (SCH_0003).
Step 7: O-Phospho-L-homoserine => L-Cystathionine. Reaction R13363. No gene is listed for this step.
Step 8: L-Cystathionine => L-Homocysteine. L-Cystathionine + H2O <=> L-Homocysteine + Ammonia + Pyruvate (R01286, EC 4.4.1.13). Catalysed by cysteine-S-conjugate beta-lyase: metC (SCH_3105); cysteine-S-conjugate beta-lyase: malY (SCH_1481).
Step 9: L-Homocysteine => L-Methionine. 5-Methyltetrahydrofolate + L-Homocysteine <=> Tetrahydrofolate + L-Methionine (R00946, EC 2.1.1.13). Catalysed by 5-methyltetrahydrofolate--homocysteine methyltransferase: metH (SCH_4067). Alternatively: 5-Methyltetrahydropteroyltri-L-glutamate + L-Homocysteine <=> Tetrahydropteroyltri-L-glutamate + L-Methionine (R04405, EC 2.1.1.14). Catalysed by 5-methyltetrahydropteroyltriglutamate--homocysteine methyltransferase: metE (SCH_3864).

Cysteine biosynthesis, serine => cysteine (module M00021, complete in this genome):
Step 1: L-Serine <=> O-Acetyl-L-serine. L-Serine + Acetyl-CoA <=> O-Acetyl-L-serine + CoA (R00586, EC 2.3.1.30). Catalysed by serine O-acetyltransferase: cysE (SCH_3622).
Step 2: O-Acetyl-L-serine + Hydrogen sulfide => L-Cysteine. O-Acetyl-L-serine + Hydrogen sulfide <=> L-Cysteine + Acetate (R00897, EC 2.5.1.47). Catalysed by cysteine synthase: SCH_0500, cysK (SCH_2428).

Cysteine biosynthesis, methionine => cysteine (module M00609, partly present):
Step 1: L-Methionine => S-Adenosyl-L-methionine. Orthophosphate + Diphosphate + S-Adenosyl-L-methionine <=> ATP + L-Methionine + H2O (R00177, EC 2.5.1.6). Catalysed by S-adenosylmethionine synthetase: metK (SCH_3030).
Step 2: S-Adenosyl-L-methionine => S-Adenosyl-L-homocysteine. Reaction R10404. No gene is listed for this step.
Step 3: S-Adenosyl-L-homocysteine => S-Ribosyl-L-homocysteine. S-Adenosyl-L-homocysteine + H2O <=> S-Ribosyl-L-homocysteine + Adenine (R00194, EC 3.2.2.9). Catalysed by adenosylhomocysteine nucleosidase: pfs (SCH_0207).
Step 4: S-Ribosyl-L-homocysteine => L-Homocysteine. S-Ribosyl-L-homocysteine <=> (S)-4,5-Dihydroxypentane-2,3-dione + L-Homocysteine (R01291, EC 4.4.1.21). Catalysed by S-ribosylhomocysteine lyase: luxS (SCH_2752).
Step 5: L-Homocysteine => L-Cystathionine. Reaction R10305. No gene is listed for this step.
Step 6: L-Cystathionine <=> L-Cysteine. Reaction R01001. No gene is listed for this step.

Further reactions:
- S-Adenosyl-L-methionine => S-Adenosylmethioninamine. S-Adenosyl-L-methionine + H+ <=> S-Adenosylmethioninamine + CO2 (R00178, EC 4.1.1.50). Catalysed by S-adenosylmethionine decarboxylase: speD (SCH_0165).
- S-Adenosylmethioninamine => 5'-Methylthioadenosine. S-Adenosylmethioninamine + Putrescine <=> 5'-Methylthioadenosine + Spermidine (R01920, EC 2.5.1.16). Catalysed by spermidine synthase: speE (SCH_0166).
- 5'-Methylthioadenosine => 5-Methylthio-D-ribose. 5'-Methylthioadenosine + H2O <=> Adenine + 5-Methylthio-D-ribose (R01401, EC 3.2.2.9). Catalysed by adenosylhomocysteine nucleosidase: pfs.
- 5'-Methylthioadenosine => S-Methyl-5-thio-D-ribose 1-phosphate. 5'-Methylthioadenosine + Orthophosphate <=> Adenine + S-Methyl-5-thio-D-ribose 1-phosphate (R01402, EC 2.4.2.28). Catalysed by purine-nucleoside/S-methyl-5'-thioadenosine phosphorylase / adenosine deaminase: yfiH (SCH_2664).
- 4-Methylthio-2-oxobutanoic acid => L-Methionine. 4-Methylthio-2-oxobutanoic acid + L-Glutamate <=> L-Methionine + 2-Oxoglutarate (R07396, EC 2.6.1.57). Catalysed by aromatic-amino-acid transaminase: tyrB (SCH_4127).
- S-Adenosyl-L-methionine => S-Adenosyl-L-homocysteine. S-Adenosyl-L-methionine + DNA cytosine <=> S-Adenosyl-L-homocysteine + 5-Methylcytosine in DNA (R04858, EC 2.1.1.37). Catalysed by DNA (cytosine-5)-methyltransferase 1: dcm (SCH_1995).
- L-Homoserine => O-Acetyl-L-homoserine. Acetyl-CoA + L-Homoserine <=> CoA + O-Acetyl-L-homoserine (R01776, EC 2.3.1.31). Catalysed by homoserine O-succinyltransferase/O-acetyltransferase: metA.
- O-Acetyl-L-homoserine => L-Homocysteine. O-Acetyl-L-homoserine + Thiosulfate + Thioredoxin + H+ <=> L-Homocysteine + Sulfite + Thioredoxin disulfide + Acetate (R02026). Catalysed by cystathionine gamma-synthase: metB.
- O-Acetyl-L-homoserine => L-Cystathionine. O-Acetyl-L-homoserine + L-Cysteine <=> L-Cystathionine + Acetate (R03217, EC 2.5.1.48). Catalysed by cystathionine gamma-synthase: metB.
- O-Succinyl-L-homoserine => 2-Oxobutanoate. O-Succinyl-L-homoserine + H2O <=> 2-Oxobutanoate + Succinate + Ammonia (R00999, EC 2.5.1.48). Catalysed by cystathionine gamma-synthase: metB.
- 2-Oxobutanoate <=> (S)-2-Aminobutanoate. (S)-2-Aminobutanoate + 2-Oxoglutarate <=> 2-Oxobutanoate + L-Glutamate (R10991, EC 2.6.1.42). Catalysed by branched-chain amino acid aminotransferase: ilvE (SCH_3808).
- (S)-2-Aminobutanoate => gamma-L-Glutamyl-L-2-aminobutyrate. ATP + L-Glutamate + (S)-2-Aminobutanoate <=> ADP + Orthophosphate + gamma-L-Glutamyl-L-2-aminobutyrate (R10993, EC 6.3.2.2). Catalysed by glutamate---cysteine ligase: gshA (SCH_2753).
- O-Succinyl-L-homoserine => L-Homocysteine. O-Succinyl-L-homoserine + Hydrogen sulfide <=> L-Homocysteine + Succinate (R01288, EC 2.5.1.48). Catalysed by cystathionine gamma-synthase: metB.
- L-Cysteine <=> Pyruvate. L-Cysteine + H2O <=> Hydrogen sulfide + Pyruvate + Ammonia (R00782, EC 4.4.1.13). Catalysed by cysteine-S-conjugate beta-lyase: metC; cysteine-S-conjugate beta-lyase: malY.
- 3-Sulfino-L-alanine => 3-Sulfinylpyruvate. 3-Sulfino-L-alanine + 2-Oxoglutarate <=> 3-Sulfinylpyruvate + L-Glutamate (R02619, EC 2.6.1.1). Catalysed by aspartate aminotransferase: aspC (SCH_0955).
- Mercaptopyruvate => Pyruvate. Mercaptopyruvate + Thioredoxin <=> Hydrogen sulfide + Pyruvate + Thioredoxin disulfide (R03105, EC 2.8.1.2). Catalysed by thiosulfate/3-mercaptopyruvate sulfurtransferase: sseA (SCH_2528).
- L-Cysteine <=> Mercaptopyruvate. L-Cysteine + 2-Oxoglutarate <=> Mercaptopyruvate + Glutamate (R00896, EC 2.6.1.1). Catalysed by aspartate aminotransferase: aspC.
- L-Cysteate <=> 3-Sulfopyruvate. L-Cysteate + 2-Oxoglutarate <=> 3-Sulfopyruvate + L-Glutamate (R02433, EC 2.6.1.1). Catalysed by aspartate aminotransferase: aspC.
- L-Cysteine <=> D-Cysteine (R00903, EC 5.1.1.10). Catalysed by amino-acid racemase: ygeA (SCH_2954).
- D-Cysteine => Pyruvate. D-Cysteine + H2O <=> Hydrogen sulfide + Ammonia + Pyruvate (R01874, EC 4.4.1.15). Catalysed by D-cysteine desulfhydrase: yedO (SCH_1957).
- L-Cystine => Thiocysteine. L-Cystine + H2O <=> Pyruvate + Ammonia + Thiocysteine (R02408, EC 4.4.1.13). Catalysed by cysteine-S-conjugate beta-lyase: metC; cysteine-S-conjugate beta-lyase: malY.
- L-Serine => Dehydroalanine. L-Serine <=> Dehydroalanine + H2O (R00590, EC 4.3.1.17). Catalysed by L-serine dehydratase: sdaA (SCH_1820), sdhL (SCH_2212), sdaB (SCH_2910), tdcG (SCH_3186).
- O-Phospho-L-serine <=> 3-Phosphonooxypyruvate. O-Phospho-L-serine + 2-Oxoglutarate <=> 3-Phosphonooxypyruvate + L-Glutamate (R04173, EC 2.6.1.52). Catalysed by phosphoserine aminotransferase: serC (SCH_0931).
- 3-Phosphonooxypyruvate <=> 3-Phospho-D-glycerate. 3-Phospho-D-glycerate + NAD+ <=> 3-Phosphonooxypyruvate + NADH + H+ (R01513, EC 1.1.1.95). Catalysed by D-3-phosphoglycerate dehydrogenase / 2-oxoglutarate reductase: serA (SCH_3003).
- O-Phospho-L-serine => L-Cysteine. O-Phospho-L-serine + Hydrogen sulfide <=> L-Cysteine + Orthophosphate (R07274, EC 2.5.1.47). Catalysed by cysteine synthase: SCH_0500, cysK.
- O-Acetyl-L-serine => S-Sulfo-L-cysteine. O-Acetyl-L-serine + Thiosulfate <=> S-Sulfo-L-cysteine + Acetate (R03132, EC 2.5.1.144). Catalysed by S-sulfo-L-cysteine synthase (O-acetyl-L-serine-dependent): cysM (SCH_2439).
- L-Methionine S-oxide => L-Methionine. L-Methionine + Thioredoxin disulfide + H2O <=> L-Methionine S-oxide + Thioredoxin (R02025, EC 1.8.4.14). Catalysed by L-methionine (R)-S-oxide reductase: yebR (SCH_1843).
- (2R)-3-Sulfolactate <=> 3-Sulfopyruvate. (2R)-3-Sulfolactate + NAD+ <=> 3-Sulfopyruvate + NADH + H+ (R07136, EC 1.1.1.37). Catalysed by malate dehydrogenase: mdh (SCH_3297).

Modules complete in this genome:
- Cysteine biosynthesis, serine => cysteine (M00021)
- Methionine biosynthesis, aspartate => homoserine => methionine (M00017)
